A KEGG organism pathway
Organism: Yersinia pestis KIM10+ (biovar Mediaevalis) (Prokaryotes > Bacteria > Enterobacteria > Yersinia)
Projected from a reference pathway through KEGG orthologs, so not all of it need apply to this organism.

Reactions:
Phenylpyruvate <=> L-Phenylalanine. L-Phenylalanine + 2-Oxoglutarate <=> Phenylpyruvate + L-Glutamate (R00694, EC 2.6.1.1, 2.6.1.57, 2.6.1.9). Catalysed by aspartate aminotransferase: aspC (y2760); histidinol-phosphate aminotransferase: hisC (y2622); aromatic-amino-acid transaminase: tyrB (y0579).
D-Phenylalanine => Phenylpyruvate. D-Phenylalanine + H2O + Quinone <=> Phenylpyruvate + Ammonia + Hydroquinone (R01374, EC 1.4.5.1). Catalysed by D-amino-acid dehydrogenase: dadA (y2174).
L-Phenylalanine => 2-Phenylacetamide. L-Phenylalanine + Oxygen <=> 2-Phenylacetamide + CO2 (R00698, EC 1.11.1.21). Catalysed by catalase-peroxidase: katG (y0870).
L-Phenylalanine => Phenethylamine. L-Phenylalanine <=> Phenethylamine + CO2 (R00699, EC 4.1.1.28). Catalysed by aromatic-L-amino-acid/L-tryptophan decarboxylase: dcd (y2996).

Compounds on the reference map, across all species:
Pyruvate; Acetyl-CoA; Succinate; L-Phenylalanine; L-Tyrosine; Acetaldehyde; Succinyl-CoA; Fumarate; Phenylpyruvate; trans-Cinnamate; Benzoyl-CoA; Phenylacetyl-CoA; 2-Hydroxy-2,4-pentadienoate; Phenylacetaldehyde; 4-Hydroxyphenylacetate; 3-(2-Hydroxyphenyl)propanoate; trans-2-Hydroxycinnamate; alpha-Oxo-benzeneacetic acid; 3-Oxoadipyl-CoA; D-Phenylalanine; 2-Phenylacetamide; 2-Hydroxy-3-phenylpropenoate; N-Acetyl-L-phenylalanine; 4-Hydroxy-2-oxopentanoate; 3-(2,3-Dihydroxyphenyl)propanoate; Phenylacetylglutamine; 2-Hydroxy-6-oxonona-2,4-diene-1,9-dioate; Phenethylamine; 3-Hydroxyphenylacetate; Phenylacetylglycine; Phenyllactate; Phenylpropanoate; 2-Hydroxyphenylacetate; Phenylethyl alcohol; 2,6-Dihydroxyphenylacetate; Phenylacetic acid; 3-(3-Hydroxyphenyl)propanoic acid; cis-3-(Carboxy-ethyl)-3,5-cyclo-hexadiene-1,2-diol; trans-3-Hydroxycinnamate; cis-3-(3-Carboxyethenyl)-3,5-cyclohexadiene-1,2-diol; trans-2,3-Dihydroxycinnamate; 2-Hydroxy-6-ketononatrienedioate; 5-Carboxy-2-pentenoyl-CoA; (3S)-3-Hydroxyadipyl-CoA; Phenylglyoxylyl-CoA; 3-Oxo-5,6-dehydrosuberyl-CoA; 3-Oxo-5,6-dehydrosuberyl-CoA semialdehyde; 2-Oxepin-2(3H)-ylideneacetyl-CoA; 2-(1,2-Epoxy-1,2-dihydrophenyl)acetyl-CoA; Polyporic acid; Ascocorynin

This pathway is Phenylalanine metabolism - Yersinia pestis KIM10+ (biovar Mediaevalis).
KEGG pathway ypk00360
Class: Metabolism > Amino acid metabolism

Related pathways:
Glycolysis / Gluconeogenesis; Citrate cycle (TCA cycle); Tyrosine metabolism; Benzoate degradation; Phenylalanine, tyrosine and tryptophan biosynthesis
